One subsystem of 33010.11 (emmamglass/PATHGENN), a genome-scale metabolic model of Cutibacterium avidum: 4 reactions and 3 genes.
The model file names no subsystems; reactions are grouped by the subsystem or pathway that their identifiers have in BiGG, VMH, KEGG or MetaCyc, so a group may be only a fragment of its pathway.
The model names genes by KEGG entries, such as pset:THL1_2258. These are probably homologs, not this organism's own genes.

reaction | equation | compartment | EC | gene rule | PMID
4-isopropenyl-7-methyloxepan-2-one lactonohydrolase | (4S,7R)-4-Isopropenyl-7-methyl-2-oxo-oxepanone + H2O -> (3S)-6-Hydroxy-3-isopropenyl-heptanoate + H+ | cytosol | 3.1.1.83 | pset:THL1_2258 | -
cis-2-Methyl-5-isopropylhexa-2,5-dienoyl-CoA hydro-lyase | cis-2-Methyl-5-isopropylhexa-2,5-dienoyl-CoA + H2O <-> 3-Hydroxy-2,6-dimethyl-5-methylene-heptanoyl-CoA | cytosol | 4.2.1.17 | pra:PALO_01520 | -
trans-2-Methyl-5-isopropylhexa-2,5-dienoyl-CoA hydro-lyase | trans-2-Methyl-5-isopropylhexa-2,5-dienoyl-CoA + H2O <-> 3-Hydroxy-2,6-dimethyl-5-methylene-heptanoyl-CoA | cytosol | 4.2.1.17 | pra:PALO_01520 | -
Aldehyde:NAD+ oxidoreductase | Perillaldehyde + H2O + NAD <-> Perillic acid + NADH + 2 H+ | cytosol | 1.2.1.3 | sld:T261_0279 | -

Genes: pset:THL1_2258, pra:PALO_01520, sld:T261_0279

Subsystem: Limonene and pinene degradation